Andres (Talon-Jost/SynCom): trehalose degradation I (low osmolarity)
Organism: an organism or community that the file does not name
5 reactions and 3 genes.

reaction | equation | compartment | EC | gene rule | PMID
rxn00606_c0: alpha,alpha-Trehalose-6-phosphate phosphoglucohydrolase | H2O + Trehalose 6-phosphate => D-Glucose + D-glucose-6-phosphate | cytosol | 3.2.1.93 | gnl_DSMZ_unitig_0_quiver_consensus_3754364_3752676 or gnl_DSMZ_unitig_0_quiver_consensus_5704563_5702950 | -
rxn00216_c0: ATP:D-glucose 6-phosphotransferase | D-Glucose + ATP => H+ + ADP + D-glucose-6-phosphate | cytosol | 2.7.1.1, 2.7.1.2 | gnl_DSMZ_unitig_0_quiver_consensus_5282915_5281983 | -
rxn15074_c0: R06113 | H2O + Trehalose 6-phosphate => beta-D-Glucose + beta-D-Glucose 6-phosphate | cytosol | 3.2.1.93 | gnl_DSMZ_unitig_0_quiver_consensus_3754364_3752676 or gnl_DSMZ_unitig_0_quiver_consensus_5704563_5702950 | -
rxn01169_c0: ATP:beta-D-glucose 6-phosphotransferase | beta-D-Glucose + ATP => H+ + ADP + beta-D-Glucose 6-phosphate | cytosol | 2.7.1.1, 2.7.1.2 | gnl_DSMZ_unitig_0_quiver_consensus_5282915_5281983 | -
rxn15249_c0: ATP:alpha-D-glucose 6-phosphotransferase | ATP + ALPHA-D-GLUCOSE => H+ + ADP + 6-O-phosphonato-alpha-D-glucopyranose | cytosol | 2.7.1.1, 2.7.1.2 | gnl_DSMZ_unitig_0_quiver_consensus_5282915_5281983 | -

Genes: gnl_DSMZ_unitig_0_quiver_consensus_5282915_5281983, gnl_DSMZ_unitig_0_quiver_consensus_3754364_3752676, gnl_DSMZ_unitig_0_quiver_consensus_5704563_5702950